Exchange and demand reactions in Mycolicibacterium rhodesiae NBB3
Subsystem of KBase model GCF_000230895.2, a genome-scale metabolic model of Mycolicibacterium rhodesiae NBB3. It holds 95 reactions.

Boundary reactions, extracellular space, leaves the system: Gly-Gln; ARSENOBETAINE; Amylotriose; BET; Gly-Cys; GABA; Cytosine; D-Mannitol; Sulfoacetate; hexanesulfonate; Gly-Met; Taurine; Spermidine; Maltohexaose; L-Cysteate; gly-asp-L; N-Acetyl-D-glucosamine; Gly-Phe; Ornithine; Isethionate; Thiamin; Sorbitol; Hg2+; Sucrose; Maltose; Nitrite; MOPS; Ala-His; Uracil; Ursin; Cys-Gly; H2S2O3; L-Glutamine; Ala-Gln; L-Valine; Cd2+; L-alanylglycine; Ala-Leu; GLUM; Pb; Allantoin; Arsenate; CO2; L-Arginine; Gly-Tyr; methanesulfonate; ala-L-asp-L; Gly-Leu; ala-L-glu-L; L-Lysine; Nitrate; gly-glu-L; met-L-ala-L; L-Leucine; 4-Hydroxy-benzylalcohol; Arsenite; gly-pro-L; PPi; Putrescine; TRHL; L-Proline; ethanesulfonate; Salicin; L-Isoleucine; Dulcose; D-Mannose; HYXN; butanesulfonate; Formate; ala-L-Thr-L; Fe(III)dicitrate; gly-asn-L; Citrate; D-Fructose.
Boundary reactions, extracellular space, both ways: Ni2+; Ca2+; O2; H+; Sulfate; Cl-; Mn2+; fe3; K+; Co2+; Phosphate; Cu2+; Zn2+; Mg; D-Glucose; NH3; Na+; H2O.
Boundary reactions, cytosol, leaves the system: Biomass; glycogen(n-1); S-Adenosyl-4-methylthio-2-oxobutanoate.